iJB785 (SophiaSantos/DesignOptimizationMicrobialCommunities): genome-scale metabolic model of Synechococcus elongatus PCC 7942 = FACHB-805
File iJB785.xml in the GitHub repository SophiaSantos/DesignOptimizationMicrobialCommunities.

The model has 847 reactions, 764 metabolites and 750 genes. Metabolites by compartment: cytosol 638, periplasm 56, extra Cellular 46, UNKNOWN 8, carboxysome 8, thylakoid Lumen 6, PLASMA_MEMBRANE 2.
The model file names no subsystems; reactions are grouped by the subsystem or pathway that their identifiers have in BiGG, VMH, KEGG or MetaCyc, so a group may be only a fragment of its pathway.

Subsystems (reactions, genes):
- Cofactor and Prosthetic Group Biosynthesis: 102, 96
- Exchange and demand reactions: 59, 0
- Cell Envelope Biosynthesis: 56, 31
- Photosynthesis/respiration: 38, 90
- Murein Recycling: 31, 21
- Nucleotide Salvage Pathway: 29, 14
- Transport, Outer Membrane Porin: 28, 1
- Arginine and proline metabolism: 24, 26
- Transport, Inner Membrane: 23, 45
- Porphyrin and chlorophyll metabolism: 23, 23
- Reactions with no subsystem: 23, 15
- Purine and Pyrimidine Biosynthesis: 22, 23
- tRNA charging: 20, 25
- Tyrosine, Tryptophan, and Phenylalanine Metabolism: 19, 19
- Glycolysis / Gluconeogenesis: 17, 23
- Alternate Carbon Metabolism: 15, 15
- Galactoglycerolipid metabolism: 14, 4
- Carotenoid biosynthesis: 14, 9
- Murein Biosynthesis: 14, 6
- Inorganic Ion Transport and Metabolism: 12, 38
- Phosphoglycerolipid metabolism: 12, 5
- Pentose phosphate pathway: 12, 11
- Lipopolysaccharide/O-antigen Biosynthesis: 12, 20
- Histidine metabolism: 10, 9
- Valine, leucine, and isoleucine metabolism: 9, 5
- Cysteine Metabolism: 8, 15
- Glycerophospholipid metabolism: 8, 5
- Transport: 8, 16
- Cofactor biosynthesis: Thiamine (B1): 7, 6
- Transport: carboxyzome: 7, 0
- Glycogen and sucrose metabolism: 6, 9
- Folate Metabolism: 6, 7
- Threonine and Lysine Metabolism: 5, 6
- Alanine and Aspartate Metabolism: 5, 8
- Methionine Metabolism: 5, 6
- Membrane Lipid Metabolism: 5, 7
- Glycine and Serine Metabolism: 5, 5
- Amino Acid Metabolism: 5, 6
- Cofactor biosynthesis: Vitamin B12: 4, 5
- Fatty acid biosynthesis: 4, 4
- Citric Acid Cycle: 4, 4
- Calvin cycle/Pentose phosphate pathway: 4, 12
- Pyruvate metabolism: 4, 4
- Lipopolysaccharide Biosynthesis / Recycling: 4, 5
- Transport: Thylakoid Membrane: 3, 0
- Glutathione metabolism: 3, 4
- Vitamins and Cofactor Biosynthesis: 3, 2
- Terpenoid Biosynthesis: 3, 3
- Plastoquinol biosynthesis: 3, 5
- Glyoxylate and dicarboxylate metabolism: 3, 2
- Nitrogen metabolism: 3, 3
- tRNA modification: queuosine: 3, 3
- Photorespiration/Glyoxylate Degredation: 3, 3
- Amino acid metabolism: Valine, Leucine and Isoleucine biosynthesis: 3, 3
- Cofactor biosynthesis: Folate biosynthesis: 3, 3
- Cofactor biosynthesis: Vitamin B6: 3, 2
- Amino acid metabolism: Proline and Arginine metabolism: 2, 2
- Methionine Salvage: 2, 2
- Anaplerotic Reactions: 2, 2
- Valine, leucine and isoleucine biosynthesis: 2, 1
- Cofactor biosynthesis: Biotin biosynthesis: 2, 8
- Glyoxylate Metabolism: 2, 5
- Amino acid metabolism: Alanine, Aspartate and Glutamate metabolism: 2, 2
- Amino acid metabolism: Lysine biosynthesis: 2, 2
- Transport, Outer Membrane: 2, 1
- Riboflavin metabolism: 2, 2
- Biomass and maintenance functions: 2, 0
- Nucleotides: 2, 3
- NAD Metabolism: 2, 2
- Polyamine metabolism: 2, 2
- Glycerolipid metabolism: 2, 3
- Respiration: 2, 1
- Cofactor biosynthesis: Riboflavin biosynthesis: 2, 3
- ROS Detoxification: 2, 2
- Fructose and mannose metabolism: 2, 2
- Photosynthesis: 2, 3
- Tetrahydrobiopterin: 2, 2
- Sulfolipid Biosynthesis: 2, 1
- Pyrimidine metabolism: 2, 2
- Oxidative Phosphorylation: 2, 4
- Inositol phosphate metabolism: 1, 1
- Glutamate metabolism: 1, 3
- Methylglyoxal Metabolism: 1, 2
- Phylloquinone biosynthesis: 1, 2
- Biotin metabolism: 1, 1
- Nucleotide sugar metabolism: 1, 1
- Folate biosynthesis: 1, 1
- Energy Metabolism: 1, 9
- Terpenoid backbone biosynthesis: 1, 1
- Vitamin B12 metabolism: 1, 1
- CoA Biosynthesis: 1, 1
- Amino acid metabolism: Cysteine and Methionine metabolism: 1, 1
- Membrane bioenergetics: 1, 1
- Cholesterol metabolism: 1, 1
- Cofactor biosynthesis: Lipoate biosynthesis: 1, 3
- Glycolysis/Gluconeogensis/Butanoate metabolism: 1, 2
- Cofactor and Prosthetic Group Biosynthesis, Porphyrin and Chlorophyll Metabolism: 1, 2
- Pyruvate metabolism/TCA Reactions: 1, 1
- Urea cycle/amino group metabolism: 1, 1
- Phenylalanine, tyrosine and tryptophan biosynthesis: 1, 2
- Metabolism of other amino acids: Glutathione metabolism: 1, 1

Biomass reaction Non-growth associated maintenance: PSII D1 protein repair: 360 ATP [cytosol] + 1080 H2O [cytosol] + 720 GTP [cytosol] + Damaged PSII D1 protein [UNKNOWN] => 720 GDP [cytosol] + 1080 H+ [cytosol] + PSII D1 protein [UNKNOWN] + 1080 Orthophosphate [cytosol] + 360 ADP [cytosol]

Biomass reaction BIOMASS: 1.1424e-05 di-trans,poly-cis-Undecaprenyl diphosphate [cytosol] + 1.19e-07 Sodium [cytosol] + 0.00528301 dTTP [cytosol] + 2.5466e-05 Tetrahydrofolate [cytosol] + 8.7584e-05 Spermidine [cytosol] + 2.5347e-05 Thiamin diphosphate [cytosol] + 0.00528301 dATP [cytosol] + 0.0978629 CTP [cytosol] + 0.000203252 NAD+ [cytosol] + 2.5466e-05 FAD [cytosol] + 2.618e-05 Lipoate (protein bound) [cytosol] + 5.117e-06 Cobamide coenzyme [cytosol] + 1.785e-05 Plastoquinone-9 [UNKNOWN] + 0.078705 UTP [cytosol] + 2.618e-05 Biotinyl 5 AMP C20H27N7O9PS [cytosol] + 0.1587 Lipid component of biomass [cytosol] + 0.0221 Pigment component of biomass [cytosol] + 1.904e-05 CoA [cytosol] + 0.00656898 dGTP [cytosol] + 2.618e-05 Pyridoxal phosphate [cytosol] + 30.0787 ATP [cytosol] + 0.0975 Biomass metabolite: glycogen and carbohydrates [cytosol] + 5.117e-06 NADH [cytosol] + 0.00656898 dCTP [cytosol] + 4.0936e-05 Putrescine [cytosol] + 0.0793 Cell wall component of biomass [cytosol] + 0.0978629 GTP [cytosol] + 0.000775642 Fe2+ [cytosol] + 0.000775642 Fe3+ [cytosol] + 2.5466e-05 5,10-Methylenetetrahydrofolate [cytosol] + 2.5347e-05 5-Methyltetrahydrofolate [cytosol] + 1.2733e-05 NADP+ [cytosol] + 1.547e-06 Potassium [cytosol] + 3.808e-05 NADPH [cytosol] + 2.5347e-05 siroheme [cytosol] + 0.00178655 1-O-(L-erythro-biopterin-2-yl)-a-glucose [cytosol] + 2.5347e-05 Heme O [cytosol] + 30 H2O [cytosol] + 2.0111e-05 Phylloquinone [cytosol] + 0.5099 Protein component of biomass [cytosol] => 0.376841 Diphosphate [cytosol] + 30 H+ [cytosol] + 30 Orthophosphate [cytosol] + 30 ADP [cytosol]